One subsystem of SRR9275538.asm1 (Gibbons-Lab/2021_microbiome_course_data), a genome-scale metabolic model of an organism or community that the file does not name: 7 reactions and 12 genes.
The model file names no subsystems; reactions are grouped by the subsystem or pathway that their identifiers have in BiGG, VMH, KEGG or MetaCyc, so a group may be only a fragment of its pathway.

reaction | equation | compartment | EC | gene rule | PMID
GABA transport via ABC system  periplasm | 4-Aminobutanoate [periplasm] + ATP [cytosol] + H2O [cytosol] -> 4-Aminobutanoate [cytosol] + ADP [cytosol] + H+ [cytosol] + Phosphate [cytosol] | several | - | k141_66_6 | -
L Alaninylglutamate  LalaLglu  transport via ABC system  periplasm | L-alanine-L-glutamate [periplasm] + ATP [cytosol] + H2O [cytosol] -> L-alanine-L-glutamate [cytosol] + ADP [cytosol] + H+ [cytosol] + Phosphate [cytosol] | several | - | (k141_68_1 and k141_78_54 and k141_84_152) or (k141_68_1 and k141_78_54 and k141_84_148 and k141_84_152) | -
Beta alanyl L alanine transport via ABC system  periplasm | ATP [cytosol] + Beta Alaninamide [periplasm] + H2O [cytosol] -> ADP [cytosol] + Beta Alaninamide [cytosol] + H+ [cytosol] + Phosphate [cytosol] | several | - | (k141_68_1 and k141_78_54 and k141_84_152) or (k141_68_1 and k141_78_54 and k141_84_148 and k141_84_152) | -
L ectoine transport via ABC system  periplasm | ATP [cytosol] + L Ectoine [periplasm] + H2O [cytosol] -> ADP [cytosol] + L Ectoine [cytosol] + H+ [cytosol] + Phosphate [cytosol] | several | - | k141_27_8 and k141_27_9 and k141_78_72 | -
Phenylacetaldehyde transport via ABC system  periplasm | ATP [cytosol] + H2O [cytosol] + Phenylacetaldehyde [periplasm] -> ADP [cytosol] + H+ [cytosol] + Phenylacetaldehyde [cytosol] + Phosphate [cytosol] | several | - | k141_42_18 | -
Phenyl ethylamine transport via ABC system  periplasm | ATP [cytosol] + H2O [cytosol] + Phenethylamine [periplasm] -> ADP [cytosol] + H+ [cytosol] + Phenethylamine [cytosol] + Phosphate [cytosol] | several | - | k141_42_18 | -
Urea transport via ABC system (periplasm) | ATP [cytosol] + H2O [cytosol] + Urea [periplasm] -> ADP [cytosol] + H+ [cytosol] + Phosphate [cytosol] + Urea [cytosol] | several | - | k141_60_18 and k141_60_20 and k141_60_21 | -

Genes: k141_66_6, k141_68_1, k141_78_54, k141_84_152, k141_84_148, k141_27_8, k141_27_9, k141_78_72, k141_42_18, k141_60_18, k141_60_20, k141_60_21

Subsystem: Transport, ABC system